Cardiolipin Biosynthesis CL(i-13:0/a-15:0/i-22:0/i-18:0) (SMP0055885, PW056802)

Organism: Homo sapiens
Category: Disease

Summary
Cardiolipin (CL) is an important component of the inner mitochondrial membrane where it constitutes about 20% of the total lipid composition. It is essential for the optimal function of numerous enzymes that are involved in mitochondrial energy metabolism. (Wikipedia) Cardiolipin biosynthesis occurs mainly in the mitochondria, but there also exists an alternative synthesis route for CDP-diacylglycerol that takes place in the endoplasmic reticulum. This second route may supplement this pathway. All membrane-localized enzymes are coloured dark green in the image. First, dihydroxyacetone phosphate (or glycerone phosphate) from glycolysis is used by the cytosolic enzyme glycerol-3-phosphate dehydrogenase [NAD(+)] to synthesize sn-glycerol 3-phosphate. Second, the mitochondrial outer membrane enzyme glycerol-3-phosphate acyltransferase esterifies an acyl-group to the sn-1 position of sn-glycerol 3-phosphate to form 1-acyl-sn-glycerol 3-phosphate (lysophosphatidic acid or LPA). Third, the enzyme 1-acyl-sn-glycerol-3-phosphate acyltransferase converts LPA into phosphatidic acid (PA or 1,2-diacyl-sn-glycerol 3-phosphate) by esterifying an acyl-group to the sn-2 position of the glycerol backbone. PA is then transferred to the inner mitochondrial membrane to continue cardiolipin synthesis. Fourth, magnesium-dependent phosphatidate cytidylyltransferase catalyzes the conversion of PA into CDP-diacylglycerol. Fifth, CDP-diacylglycerol--glycerol-3-phosphate 3-phosphatidyltransferase synthesizes phosphatidylglycerophosphate (PGP). Sixth, phosphatidylglycerophosphatase and protein-tyrosine phosphatase dephosphorylates PGP to form phosphatidylglycerol (PG). Last, cardiolipin synthase catalyzes the synthesis of cardiolipin by transferring a phosphatidyl group from a second CDP-diacylglycerol to PG. It requires a divalent metal cation cofactor. Newly synthesized cardiolipins undergo remodeling, a process carried out by the enzyme tafazzin. A mutated tafazzin gene disrupts this post-synthetic remodeling and causes Barth syndrome (BTHS), an X-linked human disease (PMID: 16973164). BTHS patients seem to lack acyl specificity and consequently, many potential cardiolipin species can exist (PMID: 16226238).

Proteins
Phosphatidate cytidylyltransferase 2 (CDS2, O95674); Cardiolipin synthase (CRLS1, Q9UJA2); CDP-diacylglycerol--glycerol-3-phosphate 3-phosphatidyltransferase, mitochondrial (PGS1, Q32NB8); Glycerol-3-phosphate acyltransferase 1, mitochondrial (GPAM, Q9HCL2); Glycerol-3-phosphate dehydrogenase [NAD(+)], cytoplasmic (GPD1, P21695); Phosphatidylglycerophosphatase and protein-tyrosine phosphatase 1 (PTPMT1, Q8WUK0); 1-acyl-sn-glycerol-3-phosphate acyltransferase epsilon (AGPAT5, Q9NUQ2)

Metabolites
Anteisopentadecanoyl-CoA; CDP-DG(i-13:0/a-15:0); CDP-DG(i-22:0/i-18:0); CL(i-13:0/a-15:0/i-22:0/i-18:0); Coenzyme A; Cytidine monophosphate; Cytidine triphosphate; Dihydroxyacetone phosphate; Glycerol 3-phosphate; Hydrogen Ion; Isotridecanoyl-CoA; LPA(i-13:0/0:0); NAD; NADH; PA(i-13:0/a-15:0); PG(i-13:0/a-15:0); PGP(i-13:0/a-15:0); Phosphate; Pyrophosphate; Water

Reactions
1. NADH + Dihydroxyacetone phosphate + Hydrogen Ion => NAD + Glycerol 3-phosphate; enzyme: Glycerol-3-phosphate dehydrogenase [NAD(+)], cytoplasmic (GPD1)
2. Isotridecanoyl-CoA + Glycerol 3-phosphate => Coenzyme A + LPA(i-13:0/0:0); enzyme: Glycerol-3-phosphate acyltransferase 1, mitochondrial (GPAM)
3. LPA(i-13:0/0:0) + Anteisopentadecanoyl-CoA => Coenzyme A + PA(i-13:0/a-15:0); enzyme: 1-acyl-sn-glycerol-3-phosphate acyltransferase epsilon (AGPAT5)
4. Cytidine triphosphate + PA(i-13:0/a-15:0) => CDP-DG(i-13:0/a-15:0) + Pyrophosphate; enzyme: Phosphatidate cytidylyltransferase 2 (CDS2); EC 2.7.7.41
5. CDP-DG(i-13:0/a-15:0) + Glycerol 3-phosphate => PGP(i-13:0/a-15:0) + Cytidine monophosphate; enzyme: CDP-diacylglycerol--glycerol-3-phosphate 3-phosphatidyltransferase, mitochondrial (PGS1); EC 2.7.8.5
6. PGP(i-13:0/a-15:0) + Water => PG(i-13:0/a-15:0) + Phosphate; enzyme: Phosphatidylglycerophosphatase and protein-tyrosine phosphatase 1 (PTPMT1)
7. CDP-DG(i-22:0/i-18:0) + PG(i-13:0/a-15:0) => Cytidine monophosphate + CL(i-13:0/a-15:0/i-22:0/i-18:0); enzyme: Cardiolipin synthase (CRLS1)

Linked pathways
Glycolysis via Dihydroxyacetone phosphate

References
PMID 16678169, PMID 21173190, PMID 22409430, PMID 18238778, PMID 16460752, PMID 24549054, PMID 7772607, PMID 14702039, PMID 17974005